iSR432 (desmondlun/MOST): methionine biosynthesis
Organism: an organism or community that the file does not name
7 reactions.

reaction | equation | compartment | EC | gene rule | PMID
homoserineO-succinyltransferase | hom-L + Succinyl-CoA → CoA + O-Succinyl-L-homoserine | cytosol | 2.3.1.46 | - | -
O-succinylhomoserinelyase(H2S) | Hydrogen sulfide + O-Succinyl-L-homoserine ⇌ H+ + hcys-L + Succinate | cytosol | 2.5.1.48 | - | -
methioninesynthase | 5-Methyltetrahydrofolate + hcys-L → H+ + met-L + 5,6,7,8-Tetrahydrofolate | cytosol | 2.1.1.13 | - | -
methionineadenosyltransferase | ATP C10H12N5O13P3 + H2O + met-L → S-Adenosyl-L-methionine + Phosphate + Diphosphate | cytosol | 2.5.1.6 | - | -
glycineN-methyltransferase | S-Adenosyl-L-methionine + Glycine → S-Adenosyl-L-homocysteine + H+ + Sarcosine C3H7NO2 | cytosol | 2.1.1.20 | - | -
adenosylhomocysteinase | S-Adenosyl-L-homocysteine + H2O ⇌ Adenosine + hcys-L | cytosol | 3.3.1.1 | - | -
homoserinedehydrogenase(NADPH) | hom-L + NADP+ ⇌ L-Aspartate 4-semialdehyde + H+ + NADPH | cytosol | 1.1.1.3 | - | -